One subsystem of AGORA 1.03 Paracoccus yeei ATCC BAA-599, a genome-scale metabolic model of Paracoccus yeei ATCC BAA-599: 32 reactions and 23 genes.

reaction | equation | compartment | EC | gene rule | PMID
Cobinamide adenyltransferase | ATP + Cobinamide + proton <=> Adenosyl cobinamide + triphosphate(5-) | cytosol | 2.5.1.17 | g.242186.CDS.1012 | -
adenosylcobinamide amidohydrolase | adenosyl-cobyric acid + 1-Aminopropan-2-ol <=> Adenosyl cobinamide + Water | cytosol | - | g.242186.CDS.1669 | -
Adenosyl cobinamide kinase | Adenosyl cobinamide + ATP => Adenosyl cobinamide phosphate + ADP + proton | cytosol | 2.7.1.156 | g.242186.CDS.1729 or g.242186.CDS.2674 | -
Adenosyl cobinamide phosphate guanyltransferase | Adenosyl cobinamide phosphate + GTP + proton => Adenosine-GDP-cobinamide + Diphosphate | cytosol | 2.7.7.62 | g.242186.CDS.1729 | -
Adenosylcobalamin 5-phosphate synthase | Adenosine-GDP-cobinamide + N1-(alpha-D-ribosyl)-5,6-dimethylbenzimidazole => Adenosylcobalamin + GMP + proton | cytosol | 2.7.8.26 | g.242186.CDS.1501 | -
Adenosyl cobinamide kinase (GTP) | Adenosyl cobinamide + GTP => Adenosyl cobinamide phosphate + GDP + proton | cytosol | - | g.242186.CDS.1729 or g.242186.CDS.2674 | -
precorrin-2 C20-methyltransferase | S-Adenosyl-L-methionine + cobalt-precorrin 2 => S-Adenosyl-L-homocysteine + cobalt-precorrin 3 + proton | cytosol | 2.1.1.151 | g.242186.CDS.1723 | -
S adenosyl L methionine precorrin 1 C methyltransferase | S-Adenosyl-L-methionine + Precorrin 1 <=> S-Adenosyl-L-homocysteine + dihydrosirohydrochlorin | cytosol | - | g.242186.CDS.2794 | -
S adenosyl L methionine uroporphyrinogen III C methyltransferase | S-Adenosyl-L-methionine + Uroporphyrinogen III <=> S-Adenosyl-L-homocysteine + proton + Precorrin 1 | cytosol | - | g.242186.CDS.2794 | -
precorrin-2 C20-methyltransferase | S-Adenosyl-L-methionine + dihydrosirohydrochlorin => S-Adenosyl-L-homocysteine + proton + Precorrin 3 A | cytosol | 2.1.1.130 | g.242186.CDS.1723 | -
Cobalamin biosynthesis protein CobG | proton + 0.5 O2 + Precorrin 3 A <=> Precorrin 3B | cytosol | - | g.242186.CDS.1518 | -
precorrin-3B C17-methyltransferase | S-Adenosyl-L-methionine + Precorrin 3B => S-Adenosyl-L-homocysteine + 3 proton + Precorrin 4 | cytosol | 2.1.1.131 | g.242186.CDS.1857 | -
precorrin-4 C11-methyltransferase | S-Adenosyl-L-methionine + Precorrin 4 => S-Adenosyl-L-homocysteine + proton + Precorrin 5 | cytosol | 2.1.1.133 | g.242186.CDS.1653 | -
Precorrin 5 <=> Precorrin 6X | S-Adenosyl-L-methionine + Water + Precorrin 5 => acetate + S-Adenosyl-L-homocysteine + proton + Precorrin 6A | cytosol | 2.1.1.152 | g.242186.CDS.1394 | -
precorrin-6A reductase | proton + Nicotinamide adenine dinucleotide phosphate - reduced + Precorrin 6A => Nicotinamide adenine dinucleotide phosphate + Precorrin 6B | cytosol | 1.3.1.54 | g.242186.CDS.1741 | -
precorrin-6Y C5,15-methyltransferase (decarboxylating) | 2 S-Adenosyl-L-methionine + Precorrin 6B => 2 S-Adenosyl-L-homocysteine + carbon dioxide + 2 proton + Precorrin 8 | cytosol | 2.1.1.132 | g.242186.CDS.1514 or g.242186.CDS.1514 | -
precorrin-8X methylmutase | proton + Precorrin 8 => Hydrogenobyrinate | cytosol | 5.4.99.61 | g.242186.CDS.1772 or g.242186.CDS.3930 | -
Hydrogenobyrinate  <=> Hydrogenobyrinate a,c diamide | 2 ATP + 2 L-glutamine + Water + Hydrogenobyrinate => 2 ADP + 2 L-glutamate(1-) + proton + Hydrogenobyrinate a,c diamide + Diphosphate | cytosol | - | g.242186.CDS.1361 | -
cobaltochelatase | ATP + Co2+ + Water + Hydrogenobyrinate a,c diamide => ADP + Cob(II)yrinate a,c diamide + 3 proton + hydrogenphosphate | cytosol | 6.6.1.2 | g.242186.CDS.2955 or g.242186.CDS.3531 | -
precorrin-3B C17-methyltransferase | S-Adenosyl-L-methionine + cobalt-precorrin 3 => S-Adenosyl-L-homocysteine + cobalt-precorrin 4 | cytosol | 2.1.1.131 | g.242186.CDS.1857 | -
precorrin-4 C11-methyltransferase | S-Adenosyl-L-methionine + cobalt-precorrin 4 => S-Adenosyl-L-homocysteine + cobalt-precorrin 5 + proton | cytosol | 2.1.1.133 | g.242186.CDS.1653 | -
precorrin-6A reductase | cobalt-precorrin 6 + proton + Nicotinamide adenine dinucleotide phosphate - reduced => cobalt-dihydro-precorrin 6 + Nicotinamide adenine dinucleotide phosphate | cytosol | 1.3.1.54 | g.242186.CDS.1741 | -
precorrin-6Y C5,15-methyltransferase (decarboxylating) | 2 S-Adenosyl-L-methionine + cobalt-dihydro-precorrin 6 => 2 S-Adenosyl-L-homocysteine + carbon dioxide + cobalt-precorrin 8 + proton | cytosol | 2.1.1.132 | g.242186.CDS.1514 | -
precorrin-8X methylmutase | cobalt-precorrin 8 <=> Cobyrinate | cytosol | 5.4.99.60 | g.242186.CDS.1772 or g.242186.CDS.3930 | -
Cob(II)yrinate a,c-diamide synthase (glutamine-hydrolysing) | 2 ATP + Cobyrinate + 2 L-glutamine + Water => 2 ADP + Cob(II)yrinate a,c diamide + 2 L-glutamate(1-) + proton + Diphosphate | cytosol | - | g.242186.CDS.1361 | -
Oxygen Independent coproporphyrinogen-III oxidase | 2 S-Adenosyl-L-methionine + Coproporphyrinogen III => 2 carbon dioxide + 2 5-Deoxyadenosine + 2 L-methionine + Protoporphyrinogen IX | cytosol | 1.3.98.3, 1.3.99.22 | g.242186.CDS.589 | -
cob(I)yrinic acid a,c-diamide adenosyltransferase | ATP + Cob(I)yrinate a,c diamide + proton => Adenosyl cobyrinate diamide + triphosphate(5-) | cytosol | 2.5.1.17 | g.242186.CDS.1012 | -
adenosylcobyric acid synthase (glutamine-hydrolysing) | Adenosyl cobyrinate diamide + 4 ATP + 4 L-glutamine + 4 Water => adenosyl-cobyric acid + 4 ADP + 4 L-glutamate(1-) + 4 proton + 4 hydrogenphosphate | cytosol | 6.3.5.10 | g.242186.CDS.80 | -
adenosylcobinamide-phosphate synthase | adenosyl-cobyric acid + 1-Aminopropan-2-ol + ATP => Adenosyl cobinamide + ADP + proton + hydrogenphosphate | cytosol | 6.3.1.10 | g.242186.CDS.1526 | -
adenosylcobinamide-phosphate synthase | adenosyl-cobyric acid + D-1-Aminopropan-2-ol O-phosphate + ATP => Adenosyl cobinamide phosphate + ADP + proton + hydrogenphosphate | cytosol | 6.3.1.10 | g.242186.CDS.1526 | -
alpha-ribazole 5-phosphate phosphatase | N1-(5-Phospho-alpha-D-ribosyl)-5,6-dimethylbenzimidazole + Water => hydrogenphosphate + N1-(alpha-D-ribosyl)-5,6-dimethylbenzimidazole | cytosol | 3.1.3.73 | g.242186.CDS.1628 | -
threonine-phosphate decarboxylase | proton + L-Threonine O-3-phosphate => D-1-Aminopropan-2-ol O-phosphate + carbon dioxide | cytosol | - | g.242186.CDS.3224 | -

Subsystem: Vitamin B12 metabolism